A KEGG organism pathway
Organism: Paracoccus zhejiangensis (Prokaryotes > Bacteria > Alphaproteobacteria > Paracoccus) (part 2 of 3)
Derived from the reference map by orthology, which does not show that the pathway is active here.

## Reaction sequence 16
3. 3'-Phosphoadenylyl sulfate <=> Sulfite. Thioredoxin + 3'-Phosphoadenylyl sulfate <=> Thioredoxin disulfide + Sulfite + Adenosine 3',5'-bisphosphate (R02021, EC 1.8.4.8). Catalysed by phosphoadenosine phosphosulfate reductase: CX676_09190.
4. Sulfite <=> Hydrogen sulfide. Hydrogen sulfide + 3 NADP+ + 3 H2O <=> Sulfite + 3 NADPH + 3 H+ (R00858, EC 1.8.1.2). Catalysed by sulfite reductase (NADPH) flavoprotein alpha-component: CX676_16440; sulfite reductase (NADPH) hemoprotein beta-component: CX676_09185.

## Reaction sequence 17 (genes listed for only part of it)
1. Catechol <=> cis,cis-Muconate. Catechol + Oxygen <=> cis,cis-Muconate (R00817, EC 1.13.11.1). Catalysed by catechol 1,2-dioxygenase: CX676_12440.
2. cis,cis-Muconate <=> (S)-5-Oxo-2,5-dihydrofuran-2-acetate (R06989, EC 5.5.1.1). Catalysed by muconate cycloisomerase: CX676_12370.
3. (S)-5-Oxo-2,5-dihydrofuran-2-acetate <=> 2-Oxo-2,3-dihydrofuran-5-acetate. Reaction R06990. No gene is listed for this step.
4. 2-Oxo-2,3-dihydrofuran-5-acetate <=> 3-Oxoadipate. 2-Oxo-2,3-dihydrofuran-5-acetate + H2O <=> 3-Oxoadipate (R02991, EC 3.1.1.24). Catalysed by 3-oxoadipate enol-lactonase: pcaD (CX676_17455).

## Reaction sequence 18 (genes listed for only part of it)
1. S,S-Dimethyl-beta-propiothetin <=> 3-(Methylthio)propanoate. Reaction R10333. No gene is listed for this step.
2. 3-(Methylthio)propanoate <=> 3-(Methylthio)propanoyl-CoA. ATP + 3-(Methylthio)propanoate + CoA <=> AMP + Diphosphate + 3-(Methylthio)propanoyl-CoA (R10820, EC 6.2.1.44). Catalysed by 3-(methylthio)propionyl---CoA ligase: CX676_02710, CX676_03530.
3. 3-(Methylthio)propanoyl-CoA <=> 3-(Methylthio)acryloyl-CoA. 3-(Methylthio)propanoyl-CoA + Acceptor <=> 3-(Methylthio)acryloyl-CoA + Reduced acceptor (R11130, EC 1.3.99.41). Catalysed by 3-(methylsulfanyl)propanoyl-CoA dehydrogenase: CX676_09710, CX676_12210.
4. 3-(Methylthio)acryloyl-CoA <=> Methanethiol + Acetaldehyde. 3-(Methylthio)acryloyl-CoA + 2 H2O <=> Acetaldehyde + Methanethiol + CoA + CO2 (R10936, EC 4.2.1.155). Catalysed by (methylthio)acryloyl-CoA hydratase: CX676_15280.

## Further reactions
  Crotonoyl-CoA <=> (S)-3-Hydroxybutanoyl-CoA. (S)-3-Hydroxybutanoyl-CoA <=> Crotonoyl-CoA + H2O (R03026, EC 4.2.1.17). Catalysed by 3-hydroxyacyl-CoA dehydrogenase / enoyl-CoA hydratase / 3-hydroxybutyryl-CoA epimerase: CX676_09725.
  (S)-3-Hydroxybutanoyl-CoA <=> Acetoacetyl-CoA. (S)-3-Hydroxybutanoyl-CoA + NAD+ <=> Acetoacetyl-CoA + NADH + H+ (R01975, EC 1.1.1.35). Catalysed by 3-hydroxyacyl-CoA dehydrogenase / enoyl-CoA hydratase / 3-hydroxybutyryl-CoA epimerase: CX676_09725; 3-hydroxyacyl-CoA dehydrogenase: CX676_04265, CX676_20660.
  Catechol <=> 2-Hydroxymuconate semialdehyde. Catechol + Oxygen <=> 2-Hydroxymuconate semialdehyde (R00816, EC 1.13.11.2). Catalysed by catechol 2,3-dioxygenase: CX676_20320.
  4-Methylcatechol <=> 2-Hydroxy-5-methyl-cis,cis-muconic semialdehyde. 4-Methylcatechol + Oxygen <=> 2-Hydroxy-5-methyl-cis,cis-muconic semialdehyde (R05295, EC 1.13.11.2). Catalysed by catechol 2,3-dioxygenase: CX676_20320.
  L-Lysine <=> 5-Aminopentanamide. L-Lysine + Oxygen <=> 5-Aminopentanamide + CO2 + H2O (R00449, EC 1.13.12.2). Catalysed by lysine 2-monooxygenase: CX676_20255.
  5-Oxopentanoate <=> Glutarate. 5-Oxopentanoate + NAD+ + H2O <=> Glutarate + NADH + H+ (R02401, EC 1.2.1.20). Catalysed by succinate-semialdehyde dehydrogenase / glutarate-semialdehyde dehydrogenase: gabD (CX676_16875).
  Glutaryl-CoA <=> Crotonoyl-CoA. Glutaryl-CoA + Electron-transferring flavoprotein <=> Crotonoyl-CoA + Reduced electron-transferring flavoprotein + CO2 (R02488, EC 1.3.8.6). Catalysed by glutaryl-CoA dehydrogenase: CX676_20470, CX676_20620.
  D-Lysine <=> 6-Amino-2-oxohexanoate (R13034). Catalysed by D-lysine oxidase: CX676_02715, CX676_02730.
  trans-Cinnamate <=> cis-3-(3-Carboxyethenyl)-3,5-cyclohexadiene-1,2-diol. trans-Cinnamate + Oxygen + NADH + H+ <=> cis-3-(3-Carboxyethenyl)-3,5-cyclohexadiene-1,2-diol + NAD+ (R06783, EC 1.14.12.19). Catalysed by 3-phenylpropionate/trans-cinnamate dioxygenase ferredoxin reductase component: CX676_17840.
  Acetate <=> Acetyl-CoA. ATP + Acetate + CoA <=> AMP + Diphosphate + Acetyl-CoA (R00235, EC 6.2.1.1). Catalysed by acetyl-CoA synthetase: acs (CX676_03115), CX676_05595, CX676_12075.
  Formate + Tetrahydrofolate <=> 10-Formyltetrahydrofolate. Tetrahydrofolate + Formate + ATP <=> ADP + Orthophosphate + 10-Formyltetrahydrofolate (R00943, EC 6.3.4.3). Catalysed by formate--tetrahydrofolate ligase: CX676_04855, CX676_15680.
  10-Formyltetrahydrofolate <=> 5,10-Methenyltetrahydrofolate. 5,10-Methenyltetrahydrofolate + H2O <=> 10-Formyltetrahydrofolate + H+ (R01655, EC 3.5.4.9). Catalysed by methylenetetrahydrofolate dehydrogenase (NADP+) / methenyltetrahydrofolate cyclohydrolase: CX676_01825, CX676_04850, CX676_11325.
  5,10-Methenyltetrahydrofolate <=> 5,10-Methylenetetrahydrofolate. 5,10-Methylenetetrahydrofolate + NADP+ <=> 5,10-Methenyltetrahydrofolate + NADPH (R01220, EC 1.5.1.5). Catalysed by methylenetetrahydrofolate dehydrogenase (NADP+) / methenyltetrahydrofolate cyclohydrolase: CX676_01825, CX676_04850, CX676_11325.
  5,10-Methylenetetrahydrofolate <=> 5-Methyltetrahydrofolate. 5-Methyltetrahydrofolate + NAD+ <=> 5,10-Methylenetetrahydrofolate + NADH + H+ (R07168, EC 1.5.1.54). Catalysed by methylenetetrahydrofolate reductase (NADH): metF (CX676_02035), CX676_07030.
  Maleic acid <=> Fumarate (R01087, EC 5.2.1.1). Catalysed by maleate isomerase: CX676_02830, CX676_14745.
  (2R)-3-Sulfolactate <=> 3-Sulfopyruvate. (2R)-3-Sulfolactate + NAD+ <=> 3-Sulfopyruvate + NADH + H+ (R07136, EC 1.1.1.37). Catalysed by malate dehydrogenase: mdh.
  D-Galactonate <=> 2-Dehydro-3-deoxy-D-galactonate. D-Galactonate <=> 2-Dehydro-3-deoxy-D-galactonate + H2O (R03033, EC 4.2.1.6). Catalysed by galactonate dehydratase: CX676_14785, CX676_16820.
  L-Aspartate <=> 4-Phospho-L-aspartate. ATP + L-Aspartate <=> ADP + 4-Phospho-L-aspartate (R00480, EC 2.7.2.4). Catalysed by aspartate kinase: CX676_15500.
  4-Phospho-L-aspartate <=> L-Aspartate 4-semialdehyde. L-Aspartate 4-semialdehyde + Orthophosphate + NADP+ <=> 4-Phospho-L-aspartate + NADPH + H+ (R02291, EC 1.2.1.11). Catalysed by aspartate-semialdehyde dehydrogenase: CX676_14155.
  Trimethylamine <=> 2-(Methylthio)ethanesulfonate. Trimethylamine + Coenzyme M <=> 2-(Methylthio)ethanesulfonate + Dimethylamine (R09124, EC 2.1.1.250). Catalysed by trimethylamine---corrinoid protein Co-methyltransferase: CX676_03920, CX676_11730.
  D-Altronate <=> 2-Dehydro-3-deoxy-D-gluconate. D-Altronate <=> 2-Dehydro-3-deoxy-D-gluconate + H2O (R01540, EC 4.2.1.7). Catalysed by altronate dehydratase large subunit: CX676_00530.
  2-Dehydro-3-deoxy-D-gluconate <=> 2-Dehydro-3-deoxy-6-phospho-D-gluconate. ATP + 2-Dehydro-3-deoxy-D-gluconate <=> ADP + 2-Dehydro-3-deoxy-6-phospho-D-gluconate (R01541, EC 2.7.1.45). Catalysed by 2-dehydro-3-deoxygluconokinase: CX676_04455.
  1,7-Dimethylxanthine <=> 7-Methylxanthine. 1,7-Dimethylxanthine + NADH + H+ + Oxygen <=> 7-Methylxanthine + NAD+ + Formaldehyde + H2O (R07957, EC 1.14.13.178). Catalysed by methylxanthine N1-demethylase: CX676_16200.
  1,7-Dimethylxanthine <=> 7-Methylxanthine. 1,7-Dimethylxanthine + NADPH + H+ + Oxygen <=> 7-Methylxanthine + NADP+ + Formaldehyde + H2O (R07958, EC 1.14.13.178). Catalysed by methylxanthine N1-demethylase: CX676_16200.
  Caffeine <=> Theobromine. Caffeine + NADH + H+ + Oxygen <=> Theobromine + NAD+ + Formaldehyde + H2O (R07955, EC 1.14.13.178). Catalysed by methylxanthine N1-demethylase: CX676_16200.
  Caffeine <=> Theobromine. Caffeine + NADPH + H+ + Oxygen <=> Theobromine + NADP+ + Formaldehyde + H2O (R07956, EC 1.14.13.178). Catalysed by methylxanthine N1-demethylase: CX676_16200.
  3-Oxopropanoate <=> Acetyl-CoA. 3-Oxopropanoate + CoA + NAD+ <=> Acetyl-CoA + CO2 + NADH + H+ (R00705, EC 1.2.1.18, 1.2.1.27). Catalysed by malonate-semialdehyde dehydrogenase (acetylating) / methylmalonate-semialdehyde dehydrogenase: mmsA (CX676_09410).
  3-Oxopropanoate <=> Acetyl-CoA. 3-Oxopropanoate + CoA + NADP+ <=> Acetyl-CoA + CO2 + NADPH + H+ (R00706, EC 1.2.1.18). Catalysed by malonate-semialdehyde dehydrogenase (acetylating) / methylmalonate-semialdehyde dehydrogenase: mmsA.
  D-Fructose 6-phosphate <=> D-Fructose 1,6-bisphosphate. ATP + D-Fructose 6-phosphate <=> ADP + D-Fructose 1,6-bisphosphate (R00756, EC 2.7.1.11). Catalysed by 6-phosphofructokinase 2: CX676_09805.
  Oxaloacetate <=> Phosphoenolpyruvate. ATP + Oxaloacetate <=> ADP + Phosphoenolpyruvate + CO2 (R00341, EC 4.1.1.49). Catalysed by phosphoenolpyruvate carboxykinase (ATP): CX676_10520.
  Nitrate <=> Nitrite. Nitrate + Hydroquinone <=> Nitrite + Quinone + H2O (R09497, EC 1.7.5.1). Catalysed by nitrate reductase / nitrite oxidoreductase, alpha subunit: CX676_08900, CX676_21060; nitrate reductase / nitrite oxidoreductase, beta subunit: narH; nitrate reductase gamma subunit: narI.
  Thiosulfate <=> Sulfate. Thiosulfate + 5 H2O + 8 Ferricytochrome c <=> 2 Sulfate + 8 Ferrocytochrome c + 10 H+ (R10151). Catalysed by sulfur-oxidizing protein SoxY: CX676_13530, CX676_18505; sulfur-oxidizing protein SoxZ: soxZ (CX676_18510).
  Hydrogen sulfide <=> Sulfur. Hydrogen sulfide + 2 Ferricytochrome c <=> Sulfur + 2 Ferrocytochrome c + 2 H+ (R09499, EC 1.8.2.3). Catalysed by sulfide dehydrogenase [flavocytochrome c] flavoprotein chain: CX676_04050.
  (Z)-But-2-ene-1,2,3-tricarboxylate <=> (2S,3R)-3-Hydroxybutane-1,2,3-tricarboxylate. (2S,3R)-3-Hydroxybutane-1,2,3-tricarboxylate <=> (Z)-But-2-ene-1,2,3-tricarboxylate + H2O (R04425, EC 4.2.1.99). Catalysed by aconitate hydratase A / 2-methylisocitrate dehydratase: CX676_15400, acnA.
  Acetaldehyde <=> Acetate. Acetaldehyde + NAD+ + H2O <=> Acetate + NADH + H+ (R00710, EC 1.2.1.3). Catalysed by aldehyde dehydrogenase (NAD+): CX676_08440, CX676_11095, CX676_18165.
  Acetaldehyde <=> Acetate. Acetaldehyde + NADP+ + H2O <=> Acetate + NADPH + H+ (R00711, EC 1.2.1.-). Catalysed by aldehyde dehydrogenase: CX676_03205.
  Glycolate <=> Glyoxylate. Glycolate + NADP+ <=> Glyoxylate + NADPH + H+ (R00465, EC 1.1.1.79). Catalysed by glyoxylate/hydroxypyruvate reductase: CX676_08110.
  Glycolate <=> Glyoxylate. Glycolate + Oxygen <=> Glyoxylate + Hydrogen peroxide (R00475, EC 1.1.3.15). Catalysed by glycolate dehydrogenase FAD-linked subunit: CX676_20405; glycolate dehydrogenase FAD-binding subunit: CX676_20400; glycolate dehydrogenase iron-sulfur subunit: CX676_20395.
  Glycolate <=> Glyoxylate. Glycolate + Acceptor <=> Glyoxylate + Reduced acceptor (R00476, EC 1.1.99.14). Catalysed by glycolate dehydrogenase FAD-linked subunit: CX676_20405; glycolate dehydrogenase FAD-binding subunit: CX676_20400; glycolate dehydrogenase iron-sulfur subunit: CX676_20395.
  Glycolate <=> Glyoxylate. Glycolate + NAD+ <=> Glyoxylate + NADH + H+ (R00717, EC 1.1.1.26). Catalysed by glyoxylate reductase: CX676_02700.
  Fumarate + Acetoacetate <=> 4-Fumarylacetoacetate. Acetoacetate + Fumarate <=> 4-Fumarylacetoacetate + H2O (R01364, EC 3.7.1.2). Catalysed by fumarylacetoacetase: fahA (CX676_07895).
  (S)-Malate <=> Glyoxylate. (S)-Malate + CoA <=> Acetyl-CoA + H2O + Glyoxylate (R00472, EC 2.3.3.9). Catalysed by malate synthase: CX676_04930.
  Pyruvate <=> Phosphoenolpyruvate. ATP + Pyruvate <=> ADP + Phosphoenolpyruvate (R00200, EC 2.7.1.40). Catalysed by pyruvate kinase: pyk (CX676_16995).
  Phosphonoacetaldehyde <=> Phosphonoacetate. Phosphonoacetaldehyde + NAD+ + H2O <=> Phosphonoacetate + NADH + H+ (R04251, EC 1.2.1.-). Catalysed by phosphonoacetaldehyde dehydrogenase: phnY (CX676_16680).
  Phosphonoacetate <=> Acetate. Phosphonoacetate + H2O <=> Acetate + Orthophosphate (R00318, EC 3.11.1.2). Catalysed by phosphonoacetate hydrolase: phnA (CX676_16685).
  Pyruvate <=> Acetyl-CoA. Pyruvate + CoA + NAD+ <=> Acetyl-CoA + CO2 + NADH + H+ (R00209, EC 1.2.1.104). Catalysed by pyruvate dehydrogenase E1 component subunit alpha: pdhA (CX676_18095); pyruvate dehydrogenase E1 component subunit beta: CX676_18090; pyruvate dehydrogenase E1 component: aceE (CX676_21615); dihydrolipoyl dehydrogenase: lpdA (CX676_00460), lpdA (CX676_02405), lpdA (CX676_21625); pyruvate dehydrogenase E2 component (dihydrolipoyllysine-residue acetyltransferase): CX676_18085, aceF (CX676_21620).
  Pyruvate + Succinate semialdehyde <=> 2,4-Dihydroxyhept-2-enedioate. Succinate semialdehyde + Pyruvate <=> 2,4-Dihydroxyhept-2-enedioate (R01647, EC 4.1.2.52). Catalysed by 4-hydroxy-2-oxoheptanedioate aldolase: CX676_18170.
  Succinate semialdehyde <=> Succinate. Succinate semialdehyde + NAD+ + H2O <=> Succinate + NADH + H+ (R00713, EC 1.2.1.16). Catalysed by succinate-semialdehyde dehydrogenase / glutarate-semialdehyde dehydrogenase: gabD.
  Succinate semialdehyde <=> Succinate. Succinate semialdehyde + NADP+ + H2O <=> Succinate + NADPH + H+ (R00714, EC 1.2.1.16, 1.2.1.79). Catalysed by succinate-semialdehyde dehydrogenase / glutarate-semialdehyde dehydrogenase: gabD.
  (S)-3-Hydroxybutanoyl-CoA <=> Acetoacetyl-CoA. (S)-3-Hydroxybutanoyl-CoA + NADP+ <=> Acetoacetyl-CoA + NADPH + H+ (R01976, EC 1.1.1.157). Catalysed by 3-hydroxybutyryl-CoA dehydrogenase: CX676_11365.
  4-Methylcatechol <=> 3-Methyl-cis,cis-hexadienedioate. 4-Methylcatechol + Oxygen <=> 3-Methyl-cis,cis-hexadienedioate (R05299, EC 1.13.11.1). Catalysed by catechol 1,2-dioxygenase: CX676_12440.
  3-Methyl-cis,cis-hexadienedioate <=> 3-Methylmuconolactone (R09229, EC 5.5.1.1). Catalysed by muconate cycloisomerase: CX676_12370.
  Oxaloacetate + Glycine <=> Glyoxylate + L-Aspartate. Glycine + Oxaloacetate <=> Glyoxylate + L-Aspartate (R00373, EC 2.6.1.35). Catalysed by glycine---oxaloacetate transaminase: CX676_03975.
  L-Glutamate <=> L-Glutamine. 2 L-Glutamate + NADP+ <=> L-Glutamine + 2-Oxoglutarate + NADPH + H+ (R00114, EC 1.4.1.13). Catalysed by glutamate synthase (NADPH) large chain: CX676_17520; glutamate synthase (NADPH) small chain: CX676_17530.
  L-Glutamate <=> 2-Oxoglutarate. L-Glutamate + NAD+ + H2O <=> 2-Oxoglutarate + Ammonia + NADH + H+ (R00243, EC 1.4.1.3). Catalysed by glutamate dehydrogenase (NAD(P)+): CX676_10235.
  2-Oxoglutarate <=> Succinyl-CoA. 2-Oxoglutarate + CoA + NAD+ <=> Succinyl-CoA + CO2 + NADH + H+ (R08549, EC 1.2.1.105). Catalysed by 2-oxoglutarate dehydrogenase E1 component: sucA (CX676_02435); dihydrolipoyl dehydrogenase: lpdA; 2-oxoglutarate dehydrogenase E2 component (dihydrolipoamide succinyltransferase): CX676_02430.
  4-Aminobutanoate <=> Succinate semialdehyde. 4-Aminobutanoate + 2-Oxoglutarate <=> Succinate semialdehyde + L-Glutamate (R01648, EC 2.6.1.19). Catalysed by 4-aminobutyrate aminotransferase: gabT (CX676_10690).
  4-Aminobutanoate <=> Succinate semialdehyde. 4-Aminobutanoate + Pyruvate <=> Succinate semialdehyde + L-Alanine (R10178, EC 2.6.1.96). Catalysed by 4-aminobutyrate---pyruvate transaminase: CX676_00775, CX676_08755.
  L-Glutamate <=> L-Glutamyl-tRNA(Glu). tRNA(Glu) + L-Glutamate + ATP <=> L-Glutamyl-tRNA(Glu) + Diphosphate + AMP (R05578, EC 6.1.1.17). Catalysed by glutamyl-tRNA synthetase: CX676_00790, CX676_09795.
  5-Aminolevulinate <=> Porphobilinogen. 2 5-Aminolevulinate <=> Porphobilinogen + 2 H2O (R00036, EC 4.2.1.24). Catalysed by porphobilinogen synthase: CX676_07575.
  Porphobilinogen <=> Hydroxymethylbilane. 4 Porphobilinogen + H2O <=> Hydroxymethylbilane + 4 Ammonia (R00084, EC 2.5.1.61). Catalysed by hydroxymethylbilane synthase: CX676_06515.
  Hydroxymethylbilane <=> Uroporphyrinogen III. Hydroxymethylbilane <=> Uroporphyrinogen III + H2O (R03165, EC 4.2.1.75). Catalysed by uroporphyrinogen-III synthase: CX676_17120.
  Uroporphyrinogen III <=> Precorrin 2. 2 S-Adenosyl-L-methionine + Uroporphyrinogen III <=> 2 S-Adenosyl-L-homocysteine + Precorrin 2 (R03194, EC 2.1.1.107). Catalysed by uroporphyrin-III C-methyltransferase: cobA (CX676_17480).
  3-Phospho-D-glycerate <=> 3-Phosphonooxypyruvate. 3-Phospho-D-glycerate + NAD+ <=> 3-Phosphonooxypyruvate + NADH + H+ (R01513, EC 1.1.1.95). Catalysed by D-3-phosphoglycerate dehydrogenase / 2-oxoglutarate reductase: CX676_15030.
  D-Ribose 5-phosphate <=> 5-Phospho-alpha-D-ribose 1-diphosphate. ATP + D-Ribose 5-phosphate <=> AMP + 5-Phospho-alpha-D-ribose 1-diphosphate (R01049, EC 2.7.6.1). Catalysed by ribose-phosphate pyrophosphokinase: CX676_03875.
  D-Lysine <=> 6-Amino-2-oxohexanoate. D-Lysine + 2-Oxo acid <=> 6-Amino-2-oxohexanoate + D-Amino acid (R02851, EC 2.6.1.21). Catalysed by D-alanine transaminase: CX676_15575.
  L-Serine <=> O-Acetyl-L-serine. L-Serine + Acetyl-CoA <=> O-Acetyl-L-serine + CoA (R00586, EC 2.3.1.30). Catalysed by serine O-acetyltransferase: cysE (CX676_02365).
  Hydrogen sulfide + O-Acetyl-L-serine <=> Acetate + L-Cysteine. O-Acetyl-L-serine + Hydrogen sulfide <=> L-Cysteine + Acetate (R00897, EC 2.5.1.47). Catalysed by cysteine synthase: CX676_05830.
  L-Serine <=> 5,10-Methylenetetrahydromethanopterin. L-Serine + 5,6,7,8-Tetrahydromethanopterin <=> 5,10-Methylenetetrahydromethanopterin + Glycine + H2O (R09099, EC 2.1.2.1). Catalysed by glycine hydroxymethyltransferase: glyA, CX676_03890.
  2-Phospho-D-glycerate <=> 3-Phospho-D-glycerate (R01518, EC 5.4.2.12). Catalysed by 2,3-bisphosphoglycerate-independent phosphoglycerate mutase: CX676_10865.
  alpha-D-Glucose 6-phosphate <=> beta-D-Fructose 6-phosphate (R02740, EC 5.3.1.9). Catalysed by glucose-6-phosphate isomerase: CX676_02195.
  Toluate <=> cis-1,2-Dihydroxy-4-methylcyclohexa-3,5-diene-1-carboxylate. Toluate + Oxygen + NADPH + H+ <=> cis-1,2-Dihydroxy-4-methylcyclohexa-3,5-diene-1-carboxylate + NADP+ (R05291, EC 1.14.12.-). Catalysed by benzoate/toluate 1,2-dioxygenase subunit alpha: benA; benzoate/toluate 1,2-dioxygenase subunit beta: benB; benzoate/toluate 1,2-dioxygenase reductase component: CX676_12385.
  cis-1,2-Dihydroxy-4-methylcyclohexa-3,5-diene-1-carboxylate <=> 4-Methylcatechol. cis-1,2-Dihydroxy-4-methylcyclohexa-3,5-diene-1-carboxylate + NADP+ <=> 4-Methylcatechol + CO2 + NADPH + H+ (R05293, EC 1.3.1.67). Catalysed by dihydroxycyclohexadiene carboxylate dehydrogenase: benD.
  Homogentisate <=> 4-Maleylacetoacetate. Homogentisate + Oxygen <=> 4-Maleylacetoacetate (R02519, EC 1.13.11.5). Catalysed by homogentisate 1,2-dioxygenase: CX676_07900.
  4-Maleylacetoacetate <=> 4-Fumarylacetoacetate (R03181, EC 5.2.1.2). Catalysed by maleylacetoacetate isomerase: maiA (CX676_07910).
  3-Fumarylpyruvate <=> Fumarate + Pyruvate. 3-Fumarylpyruvate + H2O <=> Fumarate + Pyruvate (R01085, EC 3.7.1.20). Catalysed by fumarylpyruvate hydrolase: CX676_12935.
  3,4-Dihydroxybenzoate <=> 3-Carboxy-cis,cis-muconate. 3,4-Dihydroxybenzoate + Oxygen <=> 3-Carboxy-cis,cis-muconate (R01631, EC 1.13.11.3). Catalysed by protocatechuate 3,4-dioxygenase, alpha subunit: pcaG (CX676_15695); protocatechuate 3,4-dioxygenase, beta subunit: pcaH (CX676_15700).
  Formate <=> CO2. Formate + NAD+ <=> H+ + CO2 + NADH (R00519, EC 1.17.1.9). Catalysed by formate dehydrogenase major subunit: CX676_11930, CX676_16940, CX676_18700; formate dehydrogenase iron-sulfur subunit: CX676_11935; formate dehydrogenase subunit delta: CX676_11920; formate dehydrogenase subunit gamma: CX676_11940, CX676_16930; formate dehydrogenase beta subunit: CX676_18705.
  4-Hydroxybenzoate <=> 3,4-Dihydroxybenzoate. 4-Hydroxybenzoate + Oxygen + NADPH + H+ <=> 3,4-Dihydroxybenzoate + NADP+ + H2O (R01298, EC 1.14.13.2). Catalysed by p-hydroxybenzoate 3-monooxygenase: pobA (CX676_17450).
  Benzoyl-CoA <=> 2,3-Epoxy-2,3-dihydrobenzoyl-CoA. Benzoyl-CoA + NADPH + H+ + Oxygen <=> 2,3-Epoxy-2,3-dihydrobenzoyl-CoA + NADP+ + H2O (R09555, EC 1.14.13.208). Catalysed by benzoyl-CoA 2,3-epoxidase subunit A: boxA (CX676_12415).
  4-Hydroxybenzoate <=> 4-Hydroxybenzoyl-CoA. 4-Hydroxybenzoyl-CoA + H2O <=> 4-Hydroxybenzoate + CoA (R01301, EC 3.1.2.23). Catalysed by 4-hydroxybenzoyl-CoA thioesterase: CX676_10745, CX676_14740.
  Benzoate <=> (1R,6S)-1,6-Dihydroxycyclohexa-2,4-diene-1-carboxylate. Benzoate + NADPH + H+ + Oxygen <=> (1R,6S)-1,6-Dihydroxycyclohexa-2,4-diene-1-carboxylate + NADP+ (R05622, EC 1.14.12.10). Catalysed by benzoate/toluate 1,2-dioxygenase subunit alpha: benA; benzoate/toluate 1,2-dioxygenase subunit beta: benB; benzoate/toluate 1,2-dioxygenase reductase component: CX676_12385.
  2,3-Dihydroxytoluene <=> 2-Hydroxy-6-keto-2,4-heptadienoate. 2,3-Dihydroxytoluene + Oxygen <=> 2-Hydroxy-6-keto-2,4-heptadienoate (R04089, EC 1.13.11.2). Catalysed by catechol 2,3-dioxygenase: CX676_20320.
  Methylamine <=> Formaldehyde. Methylamine + H2O + 2 Amicyanin <=> Formaldehyde + Ammonia + 2 Reduced amicyanin + 2 H+ (R00606, EC 1.4.9.1). Catalysed by quinohemoprotein amine dehydrogenase: peaA (CX676_03775).
  Formaldehyde <=> S-(Hydroxymethyl)glutathione. Glutathione + Formaldehyde <=> S-(Hydroxymethyl)glutathione (R06982, EC 4.4.1.22). Catalysed by S-(hydroxymethyl)glutathione synthase: gfa (CX676_13675).
  S-(Hydroxymethyl)glutathione <=> S-Formylglutathione. S-(Hydroxymethyl)glutathione + NAD+ <=> S-Formylglutathione + NADH + H+ (R06983, EC 1.1.1.284). Catalysed by S-(hydroxymethyl)glutathione dehydrogenase / alcohol dehydrogenase: CX676_13670, CX676_16205.
  S-Formylglutathione <=> Formate. S-Formylglutathione + H2O <=> Formate + Glutathione (R00527, EC 3.1.2.12). Catalysed by S-formylglutathione hydrolase: fghA (CX676_13660).
  Methylamine <=> N-Methyl-L-glutamate. Methylamine + L-Glutamate <=> Ammonia + N-Methyl-L-glutamate (R01586, EC 2.1.1.21). Catalysed by methylamine---glutamate N-methyltransferase subunit A: CX676_01715; methylamine---glutamate N-methyltransferase subunit B: CX676_01710; methylamine---glutamate N-methyltransferase subunit C: CX676_01705.
  N-Methyl-L-glutamate <=> Formaldehyde. N-Methyl-L-glutamate + Acceptor + H2O <=> L-Glutamate + Formaldehyde + Reduced acceptor (R00609, EC 1.5.99.5). Catalysed by methylglutamate dehydrogenase subunit A: CX676_01765; methylglutamate dehydrogenase subunit B: CX676_01760; methylglutamate dehydrogenase subunit C: CX676_01755; methylglutamate dehydrogenase subunit D: CX676_01750.
  D-Gluconic acid <=> 6-Phospho-D-gluconate. ATP + D-Gluconic acid <=> ADP + 6-Phospho-D-gluconate (R01737, EC 2.7.1.12). Catalysed by gluconokinase: CX676_05900.
  2-Dehydro-3-deoxy-D-gluconate <=> (4S)-4,6-Dihydroxy-2,5-dioxohexanoate. 2-Dehydro-3-deoxy-D-gluconate + NAD+ <=> (4S)-4,6-Dihydroxy-2,5-dioxohexanoate + NADH + H+ (R01542, EC 1.1.1.127). Catalysed by 2-dehydro-3-deoxy-D-gluconate 5-dehydrogenase: kduD (CX676_05245).
  L-Aspartate 4-semialdehyde <=> (2S,4S)-4-Hydroxy-2,3,4,5-tetrahydrodipicolinate. L-Aspartate 4-semialdehyde + Pyruvate <=> (2S,4S)-4-Hydroxy-2,3,4,5-tetrahydrodipicolinate + H2O (R10147, EC 4.3.3.7). Catalysed by 4-hydroxy-tetrahydrodipicolinate synthase: CX676_02070, CX676_04290, CX676_13315, CX676_13390.
  5-Hydroxyectoine <=> (2S,3S)-2-Acetamido-3-hydroxy-4-aminobutyrate. 5-Hydroxyectoine + H2O <=> (2S,3S)-2-Acetamido-3-hydroxy-4-aminobutyrate (R13638, EC 3.5.4.44). Catalysed by ectoine hydrolase: doeA.
  (2S,3S)-2-Acetamido-3-hydroxy-4-aminobutyrate <=> 4-Amino-L-allothreonine. (2S,3S)-2-Acetamido-3-hydroxy-4-aminobutyrate + H2O <=> 4-Amino-L-allothreonine + Acetate (R13639, EC 3.5.1.125). Catalysed by N2-acetyl-L-2,4-diaminobutanoate deacetylase: doeB.
  Pimeloyl-CoA <=> 6-Carboxyhex-2-enoyl-CoA. Pimeloyl-CoA + NAD+ <=> 6-Carboxyhex-2-enoyl-CoA + NADH + H+ (R05311, EC 1.3.1.62). Catalysed by pimeloyl-CoA dehydrogenase large subunit: CX676_20650.
  3-Hydroxypimeloyl-CoA <=> 3-Oxopimeloyl-CoA. 3-Hydroxypimeloyl-CoA + NAD+ <=> 3-Oxopimeloyl-CoA + NADH + H+ (R05305, EC 1.1.1.35). Catalysed by 3-hydroxyacyl-CoA dehydrogenase / enoyl-CoA hydratase / 3-hydroxybutyryl-CoA epimerase: CX676_09725; 3-hydroxyacyl-CoA dehydrogenase: CX676_04265, CX676_20660.
  3-Oxopimeloyl-CoA <=> Glutaryl-CoA. 3-Oxopimeloyl-CoA + CoA <=> Glutaryl-CoA + Acetyl-CoA (R05586, EC 2.3.1.16). Catalysed by acetyl-CoA acyltransferase: CX676_20655.
  Xanthine <=> Urate. Xanthine + NAD+ + H2O <=> Urate + NADH + H+ (R02103, EC 1.17.1.4). Catalysed by xanthine dehydrogenase YagR molybdenum-binding subunit: CX676_18215; xanthine dehydrogenase YagS FAD-binding subunit: CX676_18220; xanthine dehydrogenase small subunit: xdhA (CX676_04225); xanthine dehydrogenase large subunit: xdhB (CX676_04230); xanthine dehydrogenase YagT iron-sulfur-binding subunit: CX676_18225.
  5-Hydroxyisourate <=> 5-Hydroxy-2-oxo-4-ureido-2,5-dihydro-1H-imidazole-5-carboxylate. 5-Hydroxyisourate + H2O <=> 5-Hydroxy-2-oxo-4-ureido-2,5-dihydro-1H-imidazole-5-carboxylate (R06601, EC 3.5.2.17). Catalysed by 5-hydroxyisourate hydrolase: uraH (CX676_05745).
  (S)-Allantoin <=> Allantoate. (S)-Allantoin + H2O <=> Allantoate (R02425, EC 3.5.2.5). Catalysed by allantoinase: CX676_03240.
  Urea <=> HCO3- + Ammonia. Urea + 2 H2O <=> HCO3- + 2 Ammonia (R13420, EC 3.5.1.5). Catalysed by urease subunit alpha: ureC (CX676_03710); urease subunit beta: CX676_03715; urease subunit gamma: CX676_03725.
  Ammonia <=> L-Glutamine. ATP + L-Glutamate + Ammonia <=> ADP + Orthophosphate + L-Glutamine (R00253, EC 6.3.1.2). Catalysed by glutamine synthetase: glnT (CX676_01700), glnA (CX676_09285), CX676_09565, CX676_09645, CX676_15765.
  (S)-Ureidoglycine <=> (S)-Ureidoglycolate. (S)-Ureidoglycine + H2O <=> (S)-Ureidoglycolate + Ammonia (R05554, EC 3.5.3.26). Catalysed by (S)-ureidoglycine aminohydrolase: CX676_03235.
  (S)-Allantoin <=> (R)(-)-Allantoin (R03925, EC 5.1.99.3). Catalysed by allantoin racemase: CX676_10835.
  Theophylline <=> 3-Methylxanthine. Theophylline + NADH + H+ + Oxygen <=> 3-Methylxanthine + NAD+ + Formaldehyde + H2O (R07973, EC 1.14.13.178). Catalysed by methylxanthine N1-demethylase: CX676_16200.
  Theophylline <=> 3-Methylxanthine. Theophylline + NADPH + H+ + Oxygen <=> 3-Methylxanthine + NADP+ + Formaldehyde + H2O (R07974, EC 1.14.13.178). Catalysed by methylxanthine N1-demethylase: CX676_16200.

The pathway described above: Microbial metabolism in diverse environments - Paracoccus zhejiangensis
KEGG pathway pzh01120
